Pentose and glucuronate interconversions in Lactiplantibacillus xiangfangensis
Subsystem of Lactobacillus xiangfangensis strain LMG 26013 (Tjmoutinho/Lactobacillus), a genome-scale metabolic model of Lactiplantibacillus xiangfangensis. It holds 9 reactions and 14 genes.
The model file names no subsystems; reactions are grouped by the subsystem or pathway that their identifiers have in BiGG, VMH, KEGG or MetaCyc, so a group may be only a fragment of its pathway.

1. ATP:D-ribulose 5-phosphotransferase (rxn01114_c), EC 2.7.1.16, 2.7.1.47
   ATP + D-Ribulose <-> ADP + H+ + D-Ribulose5-phosphate  (cytosol)
   Genes: 942150_._3_._peg_._2591

2. D-xylose aldose-ketose-isomerase (rxn01044_c), EC 5.3.1.5
   Xylose <-> D-Lyxulose  (cytosol)
   Genes: 942150_._3_._peg_._1904 or 942150_._3_._peg_._1540

3. ATP:D-xylulose 5-phosphotransferase (rxn01199_c), EC 2.7.1.17
   ATP + D-Lyxulose <-> ADP + H+ + D-Xylulose5-phosphate  (cytosol)
   Genes: 942150_._3_._peg_._1903

4. UTP:alpha-D-glucose-1-phosphate uridylyltransferase (rxn00213_c), EC 2.7.7.9
   UTP + Glucose-1-phosphate <-> PPi + UDP-glucose  (cytosol)
   Genes: 942150_._3_._peg_._235

5. rxn05122 (rxn05122_c), EC 3.2.1.67
   H2O + Digalacturonate <-> 2 D-Galacturonate  (cytosol)
   Genes: 942150_._3_._peg_._2358

6. L-ribulose-5-phosphate 3-epimerase (rxn02321_c), EC 5.-.-.-, 5.1.3.1, 5.1.3.22
   L-ribulose-5-phosphate <-> L-Xylulose 5-phosphate  (cytosol)
   Genes: 942150_._3_._peg_._1597 or 942150_._3_._peg_._181 or 942150_._3_._peg_._1900 or 942150_._3_._peg_._7

7. L-Arabitol:NADP+ 1-oxidoreductase (rxn01291_c), EC 1.1.1.21
   NADP + L-Lyxitol <-> NADPH + H+ + L-Arabinose  (cytosol)
   Genes: 942150_._3_._peg_._1721

8. L-Arabinose aldose-ketose-isomerase (rxn01292_c), EC 5.3.1.4
   L-Arabinose <-> L-Ribulose  (cytosol)
   Genes: 942150_._3_._peg_._1493

9. L-xylulose 1-phosphate glycolaldehyde-lyase (glycerone-phosphate-forming) (rxn01308_c), EC 4.1.2.19
   L-Xylulose 1-phosphate <-> Glycerone-phosphate + Glycolaldehyde  (cytosol)
   Genes: 942150_._3_._peg_._1655 or 942150_._3_._peg_._1945